Methylglyoxal Metabolism in Escherichia coli (genome 562.28692)
Subsystem of BiGGr 562_28692, a genome-scale metabolic model of Escherichia coli (genome 562.28692). It holds 9 reactions and 11 genes.
The model file names no subsystems; reactions are grouped by the subsystem or pathway that their identifiers have in BiGG, VMH, KEGG or MetaCyc, so a group may be only a fragment of its pathway.

1. methylglyoxal synthase, EC 4.2.3.3
   glycerone phosphate(2-) => methylglyoxal + phosphate  (cytosol)
   Genes: AADPMOIP_03344
   Rhea 17937

2. lactoylglutathione lyase, EC 4.4.1.5
   glutathionate(1-) + methylglyoxal => (R)-S-lactoylglutathionate(1-)  (cytosol)
   Genes: AADPMOIP_02193
   Rhea 19069

3. hydroxyacylglutathione hydrolase, EC 3.1.2.6
   H2O + (R)-S-lactoylglutathionate(1-) => glutathionate(1-) + hydron + (R)-lactate  (cytosol)
   Genes: AADPMOIP_04189
   Rhea 25245

4. aldose reductase (methylglyoxal), EC 1.1.1, 1.1.1.-
   hydron + methylglyoxal + NADPH(4-) => hydroxyacetone + NADP(3-)  (cytosol)
   Genes: AADPMOIP_00424 or AADPMOIP_04194 or AADPMOIP_02064 or AADPMOIP_00433 or AADPMOIP_04114
   Rhea 27986

5. L-Lactaldehyde:NADP+ 1-oxidoreductase, EC 1.1.1.283, 1.2.1.49
   hydron + methylglyoxal + NADPH(4-) => (S)-lactaldehyde + NADP(3-)  (cytosol)
   Rhea 21748

6. D-Lactaldehyde:NAD+ 1-oxidoreductase, EC 1.1.1.78, 1.1.1.79
   hydron + methylglyoxal + NADH(2-) => (R)-lactaldehyde + NAD(1-)  (cytosol)
   Genes: AADPMOIP_04935
   Rhea 24528

7. aldose reductase (methylglyoxal) (nadh)
   hydron + methylglyoxal + NADH(2-) => hydroxyacetone + NAD(1-)  (cytosol)
   Genes: GAP
   Rhea 35615

8. glyoxalase III, EC 4.2.1.130
   H2O + methylglyoxal => hydron + (R)-lactate  (cytosol)
   Genes: AADPMOIP_01813
   Rhea 27754

9. Aminoacetone:oxygen oxidoreductase(deaminating)(flavin-containing), EC 1.4.3.21, 1.4.3.4, 1.4.3.6
   ammonioacetone + H2O + dioxygen => hydrogen peroxide + methylglyoxal + ammonium  (cytosol)
   Rhea 28186

Genes: AADPMOIP_03344, AADPMOIP_02193, AADPMOIP_01813, AADPMOIP_04189, AADPMOIP_00424, AADPMOIP_04194, AADPMOIP_02064, AADPMOIP_00433, AADPMOIP_04114, AADPMOIP_04935, GAP